One subsystem of bin24.fa_assembly.RAST.mdl (vicru93/Community-scale-metabolic-modelling-in-AD), a genome-scale metabolic model of an organism or community that the file does not name: 4 reactions and 4 genes.
The model file names no subsystems; reactions are grouped by the subsystem or pathway that their identifiers have in BiGG, VMH, KEGG or MetaCyc, so a group may be only a fragment of its pathway.

1. nitrous-oxide:NAD+ oxidoreductase, EC 1.7.1.14
   NADH [cytosol] + H+ [cytosol] + 2 NO [extracellular space] => H2O [cytosol] + NAD [cytosol] + Nitrous oxide [extracellular space]
   Genes: bin24.fa_assembly.RAST.CDS.238_mRNA and bin24.fa_assembly.RAST.CDS.238

2. ammonia:NAD+ oxidoreductase, EC 1.7.1.10, 1.7.99.1
   H2O + NAD + NH3 <=> NADH + 2 H+ + Hydroxylamine  (cytosol)
   Genes: bin24.fa_assembly.RAST.CDS.2648 and bin24.fa_assembly.RAST.CDS.2648_mRNA

3. carbamate hydro-lyase, EC 4.2.1.104, 3.5.1.110
   2 H+ + Carbamate => CO2 + NH3  (cytosol)

4. carbonate hydro-lyase (carbon-dioxide-forming), EC 4.2.1.1
   H2O + CO2 => H+ + H2CO3  (cytosol)

Subsystem: Nitrogen metabolism